AGORA 1.03 Stenotrophomonas rhizophila PCA13: Vitamin B6 metabolism
Organism: Stenotrophomonas rhizophila PCA13
11 reactions and 10 genes.

reaction | equation | compartment | EC | gene rule | PMID
E4PD: Erythrose 4-phosphate dehydrogenase | D-Erythrose 4-phosphate + H2O + NAD+ <=> 4-Phospho-D-erythronate + 2 H+ + NADH | cytosol | 1.2.1.72 | g.245260.CDS.375 | -
OHPBAT: O-Phospho-4-hydroxy-L-threonine:2-oxoglutarate aminotransferase | L-glutamate(1-) + 2-Oxo-3-hydroxy-4-phosphobutanoate <=> 2-Oxoglutarate + O-Phospho-4-hydroxy-L-threonine | cytosol | 2.6.1.52 | g.245260.CDS.1706 | -
4HTHRS: 4-Hydroxy-L-threonine synthase | H2O + O-Phospho-4-hydroxy-L-threonine => 4-Hydroxy-L-threonine + phosphate | cytosol | 4.2.3, 4.2.3.1 | g.245260.CDS.2396 | -
PHTHRDH: NAD-dependent threonine 4-phosphate dehydrogenase | NAD+ + O-Phospho-4-hydroxy-L-threonine <=> 2-Amino-3-oxo-4-phosphonooxybutyrate + H+ + NADH | cytosol | - | g.245260.CDS.3361 or g.245260.CDS.3361 | -
AMOPBHL: 4-hydroxythreonine-4-phosphate dehydrogenase | 2-Amino-3-oxo-4-phosphonooxybutyrate + H+ => 3-Amino-2-oxopropyl phosphate + CO2 | cytosol | - | g.245260.CDS.3361 | -
PDX5PSYN: pyridoxine 5-phosphate synthase | 3-Amino-2-oxopropyl phosphate + 1-deoxy-D-xylulose 5-phosphate => 2 H2O + H+ + Pyridoxine 5-phosphate + phosphate | cytosol | - | g.245260.CDS.3823 | -
PDX5PO: Pyridoxine 5-Phosphate Oxidase | O2 + Pyridoxine 5-phosphate => Hydrogen peroxide + Pyridoxal 5-phosphate | cytosol | - | g.245260.CDS.2759 or g.245260.CDS.2264 or g.245260.CDS.1480 | -
PYDAMK: Pyridoxamine Kinase | ATP + Pyridoxamine => ADP + H+ + Pyridoxamine 5-phosphate | cytosol | 2.7.1.35 | g.245260.CDS.2511 or g.245260.CDS.2341 | -
PYAM5POr: Pyridoxamine 5-Phosphate Oxidase | H2O + O2 + Pyridoxamine 5-phosphate => Hydrogen peroxide + Ammonium + Pyridoxal 5-phosphate | cytosol | - | g.245260.CDS.2759 or g.245260.CDS.1480 or g.245260.CDS.2264 | -
PYDXK: Pyridoxal Kinase | ATP + Pyridoxal => ADP + H+ + Pyridoxal 5-phosphate | cytosol | 2.7.1.35 | g.245260.CDS.2511 or g.245260.CDS.2341 | -
PYDXNK: Pyridoxine Kinase | ATP + Pyridoxine => ADP + H+ + Pyridoxine 5-phosphate | cytosol | 2.7.1.35 | g.245260.CDS.2511 or g.245260.CDS.2341 | -

Genes: g.245260.CDS.2396, g.245260.CDS.3361, g.245260.CDS.375, g.245260.CDS.1706, g.245260.CDS.2759, g.245260.CDS.2264, g.245260.CDS.1480, g.245260.CDS.3823, g.245260.CDS.2511, g.245260.CDS.2341